KBase model GCF_000299455.1: genome-scale metabolic model of Escherichia coli O104:H4 str. 2011C-3493

The model has 1565 reactions, 1285 metabolites and 1124 genes. Metabolites by compartment: cytosol 1117, extracellular space 168.
The model file names no subsystems; reactions are grouped by the subsystem or pathway that their identifiers have in BiGG, VMH, KEGG or MetaCyc, so a group may be only a fragment of its pathway.

Subsystems (reactions, genes):
- Reactions with no subsystem: 221, 191
- Exchange and demand reactions: 171, 0
- Glycerophospholipid metabolism: 112, 23
- Transport: 93, 92
- Transport, Inner Membrane: 75, 134
- Purine metabolism: 71, 55
- Pyrimidine metabolism: 61, 40
- Arginine and proline metabolism: 29, 27
- Fatty acid biosynthesis: 29, 10
- Glycine, serine and threonine metabolism: 25, 29
- Porphyrin and chlorophyll metabolism: 23, 18
- Glycolysis / Gluconeogenesis: 22, 39
- Oxidative Phosphorylation: 22, 67
- Phenylalanine, tyrosine and tryptophan biosynthesis: 19, 19
- Alanine, aspartate and glutamate metabolism: 18, 24
- Pentose and glucuronate interconversions: 18, 17
- Lipopolysaccharide biosynthesis: 18, 15
- Fatty acid elongation: 17, 5
- Phenylalanine metabolism: 17, 18
- Ubiquinone and other terpenoid-quinone biosynthesis: 17, 18
- Pentose phosphate pathway: 17, 22
- Cysteine and methionine metabolism: 16, 15
- Amino sugar and nucleotide sugar metabolism: 16, 17
- Folate biosynthesis: 15, 11
- Nicotinate and nicotinamide metabolism: 15, 15
- Glyoxylate and dicarboxylate metabolism: 15, 24
- Pyruvate metabolism: 14, 22
- Propanoate metabolism: 14, 17
- Fructose and mannose metabolism: 13, 13
- Starch and sucrose metabolism: 13, 12
- Terpenoid backbone biosynthesis: 13, 10
- Inorganic Ion Transport and Metabolism: 13, 21
- Galactose metabolism: 13, 12
- Vitamin B6 metabolism: 12, 11
- Pantothenate and CoA biosynthesis: 12, 10
- Citrate cycle (TCA cycle): 11, 12
- Alternate Carbon Metabolism: 11, 11
- Lipopolysaccharide Biosynthesis / Recycling: 10, 6
- Histidine metabolism: 10, 8
- Transport, extracellular: 10, 7
- Riboflavin metabolism: 9, 6
- Valine, leucine and isoleucine biosynthesis: 9, 7
- Lysine biosynthesis: 9, 6
- Glutathione metabolism: 8, 16
- Nitrogen metabolism: 8, 7
- Valine, leucine and isoleucine degradation: 8, 7
- Peptidoglycan biosynthesis: 7, 4
- Thiamine metabolism: 7, 6
- One carbon pool by folate: 7, 6
- Cofactor and Prosthetic Group Biosynthesis: 6, 7
- Ascorbate and aldarate metabolism: 6, 4
- Streptomycin biosynthesis: 6, 5
- Sulfur metabolism: 5, 5
- Lysine degradation: 4, 4
- Fatty Acid Degradation: 4, 5
- Biotin metabolism: 4, 5
- Methane metabolism: 3, 7
- Glycerolipid metabolism: 3, 9
- Taurine and hypotaurine metabolism: 3, 4
- Transport, Vacuolar: 3, 2
- Transport, Outer Membrane Porin: 3, 6
- beta-Alanine metabolism: 3, 4
- L-idonate degradation: 3, 2
- superpathway of chorismate metabolism: 3, 2
- Butanoate metabolism: 3, 3
- Citric Acid Cycle: 3, 9
- D-Glutamine and D-glutamate metabolism: 3, 3
- Biosynthesis of siderophore group nonribosomal peptides: 2, 2
- Cysteine Metabolism: 2, 3
- glycerol-3-phosphate to cytochrome bo oxidase electron transfer: 2, 3
- Lipid A-core biosynthesis (E. coli K-12): 2, 2
- Inositol phosphate metabolism: 2, 1
- Carbon fixation in photosynthetic organisms: 2, 4
- Aminobenzoate degradation: 2, 2
- Transport, periplasmatic: 2, 4
- Tryptophan metabolism: 2, 2
- Carbohydrates and related molecules: 2, 4
- adenosylcobalamin biosynthesis II (aerobic): 2, 1
- D-Alanine metabolism: 2, 2
- aerobic respiration I (cytochrome c): 2, 9
- L-carnitine degradation I: 2, 2
- long-chain fatty acid activation: 2, 1
- Valine, leucine, and isoleucine metabolism: 2, 2
- S-adenosyl-L-methionine cycle I: 1, 1
- superpathway of (Kdo)2-lipid A biosynthesis: 1, 1
- (aminomethyl)phosphonate degradation: 1, 1
- spermine and spermidine degradation I: 1, 1
- Purine and Pyrimidine Biosynthesis: 1, 1
- Naphthalene degradation: 1, 1
- Cyanoamino acid metabolism: 1, 3
- glycerol degradation I: 1, 1
- Butirosin and neomycin biosynthesis: 1, 1
- Teichoic acid biosynthesis: 1, 1
- superpathway of phospholipid biosynthesis I (bacteria): 1, 3
- Peptidoglycan Metabolism: 1, 1
- 1,3-propanediol biosynthesis (engineered): 1, 1
- Lipoic acid metabolism: 1, 2
- superoxide radicals degradation: 1, 3
- TCA cycle VII (acetate-producers): 1, 1
- glucose and glucose-1-phosphate degradation: 1, 1
- Polyketide sugar unit biosynthesis: 1, 1
- Tyrosine metabolism: 1, 1
- Oxidoreduction of electron transfer metabolites: 1, 13
- rubber biosynthesis: 1, 1
- Alanine and Aspartate Metabolism: 1, 1
- glycerol degradation V: 1, 3
- heterolactic fermentation: 1, 1
- ATP biosynthesis: 1, 6
- superpathway of methylglyoxal degradation: 1, 2
- ophiobolin F biosynthesis: 1, 1
- Synthesis and degradation of ketone bodies: 1, 1
- enterobacterial common antigen biosynthesis: 1, 1
- Quinone Biosynthesis: 1, 1
- Selenocompound metabolism: 1, 1
- pyruvate to cytochrome bo oxidase electron transfer: 1, 1
- Methionine and cysteine metabolism: 1, 1
- Carbon fixation pathways in prokaryotes: 1, 8
- superpathway of cytosolic glycolysis (plants), pyruvate dehydrogenase and TCA cycle: 1, 2
- Channel-type facilitator: 1, 2
- Styrene degradation: 1, 1
- trehalose biosynthesis I: 1, 1
- Nucleotide Metabolism: 1, 1
- arsenic detoxification (mammals): 1, 1
- superpathway of histidine, purine, and pyrimidine biosynthesis: 1, 1
- Respiration: 1, 1
- sedoheptulose bisphosphate bypass: 1, 1
- Alternate Carbon: 1, 1
- superpathway of purine nucleotides de novo biosynthesis II: 1, 1
- pentose phosphate pathway (oxidative branch) I: 1, 1
- beta-alanine biosynthesis II: 1, 1
- Fatty acid activation: 1, 1
- L-leucine degradation I: 1, 0
- Fatty acid synthesis: 1, 0
- Lipids: 1, 0
- L-lysine biosynthesis I: 1, 0

Biomass reaction GramNegativeBiomass auto biomass: 35.5403 H2O + 40.1102 ATP + 0.00309647 NAD + 0.00309647 NADP + 0.00309647 CoA + 0.00309647 FAD + 0.00309647 Pyridoxal phosphate + 0.00309647 S-Adenosyl-L-methionine + 0.219088 L-Glutamate + 0.00309647 Heme + 0.00309647 Mn2+ + 0.50987 Glycine + 0.00309647 Zn2+ + 0.427934 L-Alanine + 0.135407 GTP + 0.285438 L-Lysine + 0.200831 L-Aspartate + 0.00309647 GSH + 0.00309647 Sulfate + 0.246697 L-Arginine + 0.0841036 CTP + 0.219088 L-Glutamine + 0.179456 L-Serine + 0.00309647 TPP + 0.00309647 Cu2+ + 0.127801 L-Methionine + 0.0908319 UTP + 0.00309647 Ca2+ + 0.0472019 L-Tryptophan + 0.154519 L-Phenylalanine + 0.120677 L-Tyrosine + 0.0761465 L-Cysteine + 0.00309647 Tetrahydrofolate + 0.00309647 Cl- + 0.375389 L-Leucine + 0.0158283 dATP + 0.00309647 Putrescine + 0.0792636 L-Histidine + 0.184355 L-Proline + 0.200831 L-Asparagine + 0.00309647 Co2+ + 0.352233 L-Valine + 0.211073 L-Threonine + 0.00309647 Calomide + 0.00309647 10-Formyltetrahydrofolate + 0.00309647 K+ + 0.00309647 Riboflavin + 0.0162128 dGTP + 0.00309647 Mg + 0.00309647 Spermidine + 0.241799 L-Isoleucine + 0.00309647 5-Methyltetrahydrofolate + 0.0162128 dCTP + 0.0158283 TTP + 0.00309647 Siroheme + 0.0250106 Bactoprenyl diphosphate + 0.00309647 Fe2+ + 0.00309647 fe3 + 0.00309647 ACP + 0.00309647 2-Demethylmenaquinone 8 + 0.0250106 core oligosaccharide lipid A + 0.00309647 Menaquinone 8 + 0.010648 phosphatidylethanolamine dioctadecanoyl + 0.010648 Phosphatidylglycerol dioctadecanoyl + 0.00309647 Ubiquinone-8 + 0.0250106 Peptidoglycan polymer (n subunits) + 0.010648 Diisoheptadecanoylphosphatidylethanolamine + 0.010648 Dianteisoheptadecanoylphosphatidylethanolamine + 0.010648 Diisoheptadecanoylphosphatidylglycerol + 0.010648 Dianteisoheptadecanoylphosphatidylglycerol + 0.010648 Stearoylcardiolipin (B. subtilis) + 0.010648 Isoheptadecanoylcardiolipin (B. subtilis) + 0.010648 Anteisoheptadecanoylcardiolipin (B. subtilis) + Protein biosynthesis + DNA replication + RNA transcription => 40 ADP + 39.9969 Phosphate + 0.4846 PPi + 40 H+ + 0.00309647 Dimethylbenzimidazole + 0.00309647 Cobinamide + Biomass + 0.00309647 apo-ACP + 0.0250106 Peptidoglycan polymer (n-1 subunits)